AGORA2 Bacillus cereus VD166: Vitamin B2 metabolism
Organism: Bacillus cereus VD166
13 reactions and 21 genes.

1. 3,4-Dihydroxy-2-butanone-4-phosphate synthase, EC 4.1.99.12
   D-ribulose 5-phosphate(2-) => 3,4-dihydroxy-2-butanone 4-phosphate + Formate + proton  (cytosol)
   Genes: 1053240.3.758_6.peg
   MetaNetX MNXR26412

2. riboflavin synthase, EC 2.5.1.9
   4-(1-D-Ribitylamino)-5-aminouracil + 3,4-dihydroxy-2-butanone 4-phosphate => 6,7-Dimethyl-8-(1-D-ribityl)lumazine + 2 Water + hydrogenphosphate  (cytosol)
   Genes: 1053240.3.757_8.peg
   MetaNetX MNXR82301

3. riboflavin synthase, EC 2.5.1.9
   2 6,7-Dimethyl-8-(1-D-ribityl)lumazine => 4-(1-D-Ribitylamino)-5-aminouracil + Riboflavin  (cytosol)
   Genes: 1053240.3.759_10.peg
   MetaNetX MNXR84099

4. Riboflavin Kinase, EC 2.7.1.26
   ATP + Riboflavin => ADP + FMN + proton  (cytosol)
   Genes: 1053240.3.1068_19_17.peg
   KEGG R00549; MetaNetX MNXR103429

5. FMN Adenylyltransferase, EC 2.7.7.2
   ATP + FMN + proton => Flavin adenine dinucleotide oxidized + Diphosphate  (cytosol)
   Genes: 1053240.3.1068_19_17.peg
   Rhea 17240; KEGG R00161; MetaNetX MNXR95501

6. diaminohydroxyphosphoribosylaminopryrimidine deaminase (25drapp), EC 3.5.4.26
   2,5-Diamino-6-(ribosylamino)-4-(3H)-pyrimidinone 5-phosphate + Water + proton => 5-Amino-6-(5-phosphoribosylamino)uracil + Ammonium  (cytosol)
   Genes: 1053240.3."1577_2_5.peg or 1053240.3.760_2_5".peg

7. 5-amino-6-(5-phosphoribosylamino)uracil reductase, EC 1.1.1.193
   5-Amino-6-(5-phosphoribosylamino)uracil + proton + Nicotinamide adenine dinucleotide phosphate - reduced => 5-Amino-6-(5-phosphoribitylamino)uracil + Nicotinamide adenine dinucleotide phosphate  (cytosol)
   Genes: 1053240.3."1577_2_5.peg or 1053240.3.760_2_5".peg
   MetaNetX MNXR745

8. pyrimidine phosphatase, EC 3.1.3.-
   5-Amino-6-(5-phosphoribitylamino)uracil + Water => 4-(1-D-Ribitylamino)-5-aminouracil + hydrogenphosphate  (cytosol)
   Genes: 1053240.3.3685.peg
   MetaNetX MNXR4352

9. Ferroxidase, EC 1.16.3.1
   4 Fe2+ + 4 proton + O2 => 4 Fe3+ + 2 Water  (cytosol)
   Genes: IK9_RS14595 or IK9_RS21360
   MetaNetX MNXR2250

10. GTP cyclohydrolase II, EC 3.5.4.25
   GTP + 3 Water => 2,5-Diamino-6-hydroxy-4-(5-phosphoribosylamino)-pyrimidine + Formate + 2 proton + Diphosphate  (cytosol)
   Genes: 1053240.3."1576.peg or 1053240.3.758_6".peg
   MetaNetX MNXR2835

11. diaminohydroxyphosphoribosylaminopyrimidine deaminase, EC 3.5.4.26
   2,5-Diamino-6-hydroxy-4-(5-phosphoribosylamino)-pyrimidine + Water + proton => 5-Amino-6-(5-phosphoribosylamino)uracil + Ammonium  (cytosol)
   Genes: (IK9_RS03945 or IK9_RS07970) and (IK9_RS03945 or IK9_RS07970)
   MetaNetX MNXR82287

12. GTP diphosphokinase, EC 2.7.6.5
   ATP + GTP => AMP + Guanosine 3-diphosphate 5-triphosphate + proton  (cytosol)
   Genes: IK9_RS02440 or (WP_001081482.1 or WP_000456230.1 or IK9_RS18275 or IK9_RS02750 or WP_001262795.1)
   MetaNetX MNXR69192

13. 5-Nucleotidase (dTMP), EC 3.1.3.35, 3.1.3.5, 3.1.3.89
   Water + NMN => hydrogenphosphate + N-Ribosylnicotinamide  (cytosol)
   Genes: IK9_RS09290 or IK9_RS03990
   MetaNetX MNXR15016

Genes: 1053240.3."1577_2_5.peg, 1053240.3.760_2_5".peg, 1053240.3.758_6.peg, IK9_RS03945, IK9_RS07970, IK9_RS14595, IK9_RS21360, 1053240.3.1068_19_17.peg, 1053240.3."1576.peg, 1053240.3.758_6".peg, IK9_RS02440, WP_001081482.1, WP_000456230.1, IK9_RS18275, IK9_RS02750, WP_001262795.1, IK9_RS09290, IK9_RS03990, 1053240.3.3685.peg, 1053240.3.757_8.peg, 1053240.3.759_10.peg